A KEGG organism pathway
Organism: Algibacter luteus (Prokaryotes > Bacteria > Bacteroidota > Algibacter)
Derived from the reference map by orthology, which does not show that the pathway is active here.
Only part of this genome's gene assignments is listed here. (part 1 of 2)

Reaction sequence 1
Step 1: D-Fructose 6-phosphate + D-Glyceraldehyde 3-phosphate <=> D-Erythrose 4-phosphate + D-Xylulose 5-phosphate (R01067, EC 2.2.1.1). Catalysed by transketolase: O5O44_03485.
Step 2: D-Erythrose 4-phosphate + D-Fructose 6-phosphate <=> Sedoheptulose 7-phosphate + D-Glyceraldehyde 3-phosphate. Sedoheptulose 7-phosphate + D-Glyceraldehyde 3-phosphate <=> D-Erythrose 4-phosphate + D-Fructose 6-phosphate (R08575, EC 2.2.1.2). Catalysed by transaldolase: fsa (O5O44_03490).
Step 3: Sedoheptulose 7-phosphate + D-Glyceraldehyde 3-phosphate <=> D-Ribose 5-phosphate + D-Xylulose 5-phosphate (R01641, EC 2.2.1.1). Catalysed by transketolase: O5O44_03485.
Step 4: D-Xylulose 5-phosphate <=> D-Ribulose 5-phosphate. D-Ribulose 5-phosphate <=> D-Xylulose 5-phosphate (R01529, EC 5.1.3.1). Catalysed by ribulose-phosphate 3-epimerase: rpe (O5O44_13505).
Step 5: D-Ribulose 5-phosphate <=> D-Ribose 5-phosphate. D-Ribose 5-phosphate <=> D-Ribulose 5-phosphate (R01056, EC 5.3.1.6). Catalysed by ribose 5-phosphate isomerase B: rpiB (O5O44_01390).

Reaction sequence 2
Step 1: Acetyl-CoA <=> Acetyl phosphate. Acetyl-CoA + Orthophosphate <=> CoA + Acetyl phosphate (R00230, EC 2.3.1.8). Catalysed by phosphate acetyltransferase: pta (O5O44_15630).
Step 2: Acetyl phosphate <=> Acetate. ATP + Acetate <=> ADP + Acetyl phosphate (R00315, EC 2.7.2.1). Catalysed by acetate kinase: O5O44_15635.

Reaction sequence 3
Step 1: Phosphoenolpyruvate + CO2 <=> Oxaloacetate. Orthophosphate + Oxaloacetate <=> H2O + Phosphoenolpyruvate + CO2 (R00345, EC 4.1.1.31). Catalysed by phosphoenolpyruvate carboxylase: O5O44_00540.
Step 2: Oxaloacetate <=> (S)-Malate. (S)-Malate + NAD+ <=> Oxaloacetate + NADH + H+ (R00342, EC 1.1.1.37). Catalysed by malate dehydrogenase: mdh (O5O44_04485).

Reaction sequence 4
Step 1: (S)-Malate <=> Pyruvate + CO2. (S)-Malate + NADP+ <=> Pyruvate + CO2 + NADPH + H+ (R00216, EC 1.1.1.40). Catalysed by malate dehydrogenase (oxaloacetate-decarboxylating)(NADP+): O5O44_00015.
Step 2: Pyruvate <=> Phosphoenolpyruvate. ATP + Pyruvate + Orthophosphate <=> AMP + Phosphoenolpyruvate + Diphosphate (R00206, EC 2.7.9.1). Catalysed by pyruvate, orthophosphate dikinase: ppdK (O5O44_05600).

Reaction sequence 5 (genes listed for only part of it)
Step 1: CO2 + D-Ribulose 1,5-bisphosphate <=> 3-Phospho-D-glycerate. Reaction R00024.
Step 2: 3-Phospho-D-glycerate <=> 3-Phospho-D-glyceroyl phosphate. ATP + 3-Phospho-D-glycerate <=> ADP + 3-Phospho-D-glyceroyl phosphate (R01512, EC 2.7.2.3). Catalysed by phosphoglycerate kinase: O5O44_01590.
Step 3: 3-Phospho-D-glyceroyl phosphate <=> D-Glyceraldehyde 3-phosphate. D-Glyceraldehyde 3-phosphate + Orthophosphate + NAD+ <=> 3-Phospho-D-glyceroyl phosphate + NADH + H+ (R01061, EC 1.2.1.12, 1.2.1.59). Catalysed by glyceraldehyde 3-phosphate dehydrogenase (phosphorylating): O5O44_07680, gap (O5O44_08680), gap (O5O44_13120); glyceraldehyde-3-phosphate dehydrogenase (NAD(P)+) (phosphorylating): O5O44_14615. Alternatively: D-Glyceraldehyde 3-phosphate + Orthophosphate + NADP+ <=> 3-Phospho-D-glyceroyl phosphate + NADPH + H+ (R01063, EC 1.2.1.59). Catalysed by glyceraldehyde-3-phosphate dehydrogenase (NAD(P)+) (phosphorylating): O5O44_14615.
Step 4: D-Glyceraldehyde 3-phosphate <=> Glycerone phosphate (R01015, EC 5.3.1.1). Catalysed by triosephosphate isomerase (TIM): tpiA (O5O44_06150).
Step 5: D-Glyceraldehyde 3-phosphate + Glycerone phosphate <=> D-Fructose 1,6-bisphosphate. D-Fructose 1,6-bisphosphate <=> Glycerone phosphate + D-Glyceraldehyde 3-phosphate (R01068, EC 4.1.2.13). Catalysed by fructose-bisphosphate aldolase, class II: fbaA (O5O44_13430); fructose-bisphosphate aldolase, class I: O5O44_14620.
Step 6: D-Fructose 1,6-bisphosphate <=> D-Fructose 6-phosphate. D-Fructose 1,6-bisphosphate + H2O <=> D-Fructose 6-phosphate + Orthophosphate (R00762, EC 3.1.3.11). Catalysed by fructose-1,6-bisphosphatase I: fbp (O5O44_00575).
Step 7: D-Fructose 6-phosphate + D-Glyceraldehyde 3-phosphate <=> D-Erythrose 4-phosphate + D-Xylulose 5-phosphate. Reaction R01067 (O5O44_03485), as in step 1 of reaction sequence 1.
Step 8: D-Erythrose 4-phosphate + Glycerone phosphate <=> Sedoheptulose 1,7-bisphosphate. Sedoheptulose 1,7-bisphosphate <=> Glycerone phosphate + D-Erythrose 4-phosphate (R01829, EC 4.1.2.13). Catalysed by fructose-bisphosphate aldolase, class II: fbaA; fructose-bisphosphate aldolase, class I: O5O44_14620.
Step 9: From the product of step 7: D-Erythrose 4-phosphate + D-Fructose 6-phosphate <=> Sedoheptulose 7-phosphate + D-Glyceraldehyde 3-phosphate. Reaction R08575 (fsa), as in step 2 of reaction sequence 1.
Step 10: From the product of step 8: Sedoheptulose 1,7-bisphosphate <=> Sedoheptulose 7-phosphate. Reaction R01845.
Step 11: Sedoheptulose 7-phosphate + D-Glyceraldehyde 3-phosphate <=> D-Ribose 5-phosphate + D-Xylulose 5-phosphate. Reaction R01641 (O5O44_03485), as in step 3 of reaction sequence 1.
Step 12: D-Ribose 5-phosphate <=> D-Ribulose 5-phosphate. Reaction R01056 (rpiB), as in step 5 of reaction sequence 1.
Step 13: From the product of step 11: D-Xylulose 5-phosphate <=> D-Ribulose 5-phosphate. Reaction R01529 (rpe), as in step 4 of reaction sequence 1.
Step 14: D-Ribulose 5-phosphate <=> D-Ribulose 1,5-bisphosphate. Reaction R01523.

Reaction sequence 6 (genes listed for only part of it)
Step 1: beta-D-Glucose 6-phosphate <=> D-Glucono-1,5-lactone 6-phosphate. Reaction R02736 or R10907.
Step 2: D-Glucono-1,5-lactone 6-phosphate <=> 6-Phospho-D-gluconate. D-Glucono-1,5-lactone 6-phosphate + H2O <=> 6-Phospho-D-gluconate (R02035, EC 3.1.1.31). Catalysed by 6-phosphogluconolactonase: O5O44_03225, O5O44_05155.
Step 3: 6-Phospho-D-gluconate <=> D-Ribulose 5-phosphate. 6-Phospho-D-gluconate + NADP+ <=> D-Ribulose 5-phosphate + CO2 + NADPH + H+ (R01528, EC 1.1.1.44). Catalysed by 6-phosphogluconate dehydrogenase: gndA (O5O44_04690). Alternatively: 6-Phospho-D-gluconate + NAD+ <=> D-Ribulose 5-phosphate + CO2 + NADH + H+ (R10221, EC 1.1.1.343). Catalysed by 6-phosphogluconate dehydrogenase: gndA.
Step 4: D-Ribulose 5-phosphate <=> D-Xylulose 5-phosphate. Reaction R01529 (rpe), as in step 4 of reaction sequence 1.
Step 5: From the product of step 3: D-Ribulose 5-phosphate <=> D-Ribose 5-phosphate. Reaction R01056 (rpiB), as in step 5 of reaction sequence 1.
Step 6: D-Ribose 5-phosphate + D-Xylulose 5-phosphate <=> Sedoheptulose 7-phosphate + D-Glyceraldehyde 3-phosphate. Reaction R01641 (O5O44_03485), as in step 3 of reaction sequence 1.
Step 7: Sedoheptulose 7-phosphate + D-Glyceraldehyde 3-phosphate <=> D-Erythrose 4-phosphate + D-Fructose 6-phosphate. Reaction R08575 (fsa), as in step 2 of reaction sequence 1.
Step 8: D-Erythrose 4-phosphate + D-Xylulose 5-phosphate <=> D-Fructose 6-phosphate + D-Glyceraldehyde 3-phosphate. Reaction R01067 (O5O44_03485), as in step 1 of reaction sequence 1.
Step 9: D-Fructose 6-phosphate <=> alpha-D-Glucose 6-phosphate. alpha-D-Glucose 6-phosphate <=> D-Fructose 6-phosphate (R13199, EC 5.3.1.9). Catalysed by glucose-6-phosphate isomerase: pgi (O5O44_02535).
Step 10: alpha-D-Glucose 6-phosphate <=> beta-D-Glucose 6-phosphate (R02739, EC 5.3.1.9). Catalysed by glucose-6-phosphate isomerase: pgi.

Reaction sequence 7 (genes listed for only part of it)
Step 1: Acetyl-CoA <=> Pyruvate. Reaction R01196 or R10866.
Step 2: Pyruvate <=> Phosphoenolpyruvate. Reaction R00206 (ppdK), as in step 2 of reaction sequence 4.
Step 3: Phosphoenolpyruvate <=> Oxaloacetate. Reaction R00345 (O5O44_00540), as in step 1 of reaction sequence 3.
Step 4: Oxaloacetate <=> (S)-Malate. Reaction R00342 (mdh), as in step 2 of reaction sequence 3.
Step 5: (S)-Malate <=> Fumarate. (S)-Malate <=> Fumarate + H2O (R01082, EC 4.2.1.2). Catalysed by fumarate hydratase, class II: fumC (O5O44_09955).
Step 6: Fumarate <=> Succinate. Quinone + Succinate <=> Hydroquinone + Fumarate (R02164, EC 1.3.5.1). Catalysed by succinate dehydrogenase flavoprotein subunit: O5O44_02730; succinate dehydrogenase iron-sulfur subunit: O5O44_02735; succinate dehydrogenase cytochrome b subunit: O5O44_02725.
Step 7: Succinate <=> Succinyl-CoA. ATP + Succinate + CoA <=> ADP + Orthophosphate + Succinyl-CoA (R00405, EC 6.2.1.5). Catalysed by succinyl-CoA synthetase alpha subunit: sucD (O5O44_09505); succinyl-CoA synthetase beta subunit: sucC (O5O44_06510).
Step 8: Succinyl-CoA <=> 2-Oxoglutarate. Reaction R01197.
Step 9: 2-Oxoglutarate <=> Isocitrate. Isocitrate + NADP+ <=> 2-Oxoglutarate + CO2 + NADPH + H+ (R00267, EC 1.1.1.42). Catalysed by isocitrate dehydrogenase: O5O44_06865.
Step 10: Isocitrate <=> cis-Aconitate. Isocitrate <=> cis-Aconitate + H2O (R01900, EC 4.2.1.3). Catalysed by aconitate hydratase: O5O44_07105; aconitate hydratase 2 / 2-methylisocitrate dehydratase: O5O44_07100.
Step 11: cis-Aconitate <=> Citrate. Citrate <=> cis-Aconitate + H2O (R01325, EC 4.2.1.3). Catalysed by aconitate hydratase: O5O44_07105; aconitate hydratase 2 / 2-methylisocitrate dehydratase: O5O44_07100.
Step 12: Citrate <=> (3S)-Citryl-CoA. Reaction R01322.
Step 13: (3S)-Citryl-CoA <=> Oxaloacetate + Acetyl-CoA. Reaction R00354.

Reaction sequence 8 (genes listed for only part of it)
Step 1: D-Gluconic acid <=> 2-Dehydro-3-deoxy-D-gluconate. Reaction R01538.
Step 2: 2-Dehydro-3-deoxy-D-gluconate <=> 2-Dehydro-3-deoxy-6-phospho-D-gluconate. ATP + 2-Dehydro-3-deoxy-D-gluconate <=> ADP + 2-Dehydro-3-deoxy-6-phospho-D-gluconate (R01541, EC 2.7.1.45). Catalysed by 2-dehydro-3-deoxygluconokinase: O5O44_08580, O5O44_11180, O5O44_14015, O5O44_14060.
Step 3: 2-Dehydro-3-deoxy-6-phospho-D-gluconate <=> D-Glyceraldehyde 3-phosphate + Pyruvate (R05605, EC 4.1.2.14). Catalysed by 2-dehydro-3-deoxyphosphogluconate aldolase / (4S)-4-hydroxy-2-oxoglutarate aldolase: O5O44_08575, O5O44_14050.
Step 4: D-Glyceraldehyde 3-phosphate <=> 3-Phospho-D-glyceroyl phosphate. Reaction R01061 (O5O44_07680, gap, O5O44_14615), as in step 3 of reaction sequence 5. Alternatively: Reaction R01063 (O5O44_14615), as in step 3 of reaction sequence 5.
Step 5: 3-Phospho-D-glyceroyl phosphate <=> 3-Phospho-D-glycerate. Reaction R01512 (O5O44_01590), as in step 2 of reaction sequence 5.

Reaction sequence 9 (genes listed for only part of it)
Step 1: Sulfate <=> Adenylyl sulfate. ATP + Sulfate <=> Diphosphate + Adenylyl sulfate (R00529, EC 2.7.7.4). Catalysed by sulfate adenylyltransferase subunit 1: O5O44_15705; sulfate adenylyltransferase subunit 2: cysD (O5O44_15710).
Step 2: Adenylyl sulfate <=> 3'-Phosphoadenylyl sulfate. Reaction R00509.
Step 3: 3'-Phosphoadenylyl sulfate <=> Sulfite. Thioredoxin + 3'-Phosphoadenylyl sulfate <=> Thioredoxin disulfide + Sulfite + Adenosine 3',5'-bisphosphate (R02021, EC 1.8.4.8). Catalysed by phosphoadenosine phosphosulfate reductase: O5O44_15715.
Step 4: Sulfite <=> Hydrogen sulfide. Hydrogen sulfide + 6 Oxidized ferredoxin + 3 H2O <=> Sulfite + 6 Reduced ferredoxin + 6 H+ (R00859, EC 1.8.7.1). Catalysed by sulfite reductase (ferredoxin): O5O44_15700.

Reaction sequence 10
Step 1: Nitrate <=> Nitrite. Nitrite + H2O + 2 Oxidized ferredoxin <=> Nitrate + 2 Reduced ferredoxin (R00791, EC 1.7.7.2). Catalysed by ferredoxin-nitrate reductase: O5O44_08220. Alternatively: Nitrite + Acceptor + H2O <=> Nitrate + Reduced acceptor (R00798, EC 1.7.99.-). Catalysed by nitrate reductase (cytochrome): O5O44_08405.
Step 2: Nitrite <=> Ammonia. Ammonia + 3 NAD+ + 2 H2O <=> Nitrite + 3 NADH + 3 H+ (R00787, EC 1.7.1.15). Catalysed by nitrite reductase (NADH) large subunit: nirB (O5O44_08180); nitrite reductase (NADH) small subunit: nirD (O5O44_08185).

Further reactions
Acetyl-CoA <=> Malonyl-CoA. ATP + Acetyl-CoA + HCO3- <=> ADP + Orthophosphate + Malonyl-CoA (R00742, EC 6.4.1.2). Catalysed by acetyl-CoA carboxylase, biotin carboxylase subunit: accC (O5O44_01155), accC (O5O44_11535); acetyl-CoA carboxylase carboxyl transferase subunit alpha: O5O44_06720; acetyl-CoA carboxylase carboxyl transferase subunit beta: accD (O5O44_13435); acetyl-CoA carboxylase biotin carboxyl carrier protein: accB (O5O44_01160).
Propanoyl-CoA <=> (S)-Methylmalonyl-CoA. ATP + Propanoyl-CoA + HCO3- <=> ADP + Orthophosphate + (S)-Methylmalonyl-CoA (R01859, EC 6.4.1.3). Catalysed by propionyl-CoA carboxylase beta subunit: O5O44_11540.
(S)-Methylmalonyl-CoA <=> (R)-Methylmalonyl-CoA. (R)-Methylmalonyl-CoA <=> (S)-Methylmalonyl-CoA (R02765, EC 5.1.99.1). Catalysed by methylmalonyl-CoA/ethylmalonyl-CoA epimerase: mce (O5O44_01200).
(R)-Methylmalonyl-CoA <=> Succinyl-CoA (R00833, EC 5.4.99.2). Catalysed by methylmalonyl-CoA mutase: scpA (O5O44_04640), O5O44_04650.
(S)-3-Hydroxybutanoyl-CoA <=> Acetoacetyl-CoA. (S)-3-Hydroxybutanoyl-CoA + NAD+ <=> Acetoacetyl-CoA + NADH + H+ (R01975, EC 1.1.1.35). Catalysed by 3-hydroxyacyl-CoA dehydrogenase: O5O44_05565.
Acetoacetyl-CoA <=> Acetyl-CoA. 2 Acetyl-CoA <=> CoA + Acetoacetyl-CoA (R00238, EC 2.3.1.16, 2.3.1.9). Catalysed by acetyl-CoA C-acetyltransferase: O5O44_11260; acetyl-CoA acyltransferase: O5O44_05560.
2-Hydroxymuconate semialdehyde <=> 2-Hydroxymuconate. 2-Hydroxymuconate semialdehyde + NAD+ + H2O <=> 2-Hydroxymuconate + NADH + H+ (R02762, EC 1.2.1.85). Catalysed by aminomuconate-semialdehyde/2-hydroxymuconate-6-semialdehyde dehydrogenase: O5O44_13190.
2-Hydroxy-5-methyl-cis,cis-muconic semialdehyde <=> 2-Hydroxy-5-methyl-cis,cis-muconate. 2-Hydroxy-5-methyl-cis,cis-muconic semialdehyde + NAD+ + H2O <=> 2-Hydroxy-5-methyl-cis,cis-muconate + NADH + H+ (R05353, EC 1.2.1.85). Catalysed by aminomuconate-semialdehyde/2-hydroxymuconate-6-semialdehyde dehydrogenase: O5O44_13190.
(2S)-Ethylmalonyl-CoA <=> (2R)-Ethylmalonyl-CoA (R09979, EC 5.1.99.1). Catalysed by methylmalonyl-CoA/ethylmalonyl-CoA epimerase: mce.
Oxaloacetate + Acetyl-CoA <=> Citrate. Citrate + CoA <=> Acetyl-CoA + H2O + Oxaloacetate (R00351, EC 2.3.3.1). Catalysed by citrate synthase: O5O44_04265.
Isocitrate <=> Oxalosuccinate. Isocitrate + NADP+ <=> Oxalosuccinate + NADPH + H+ (R01899, EC 1.1.1.42). Catalysed by isocitrate dehydrogenase: O5O44_06865.
Oxalosuccinate <=> 2-Oxoglutarate. Oxalosuccinate <=> 2-Oxoglutarate + CO2 (R00268, EC 1.1.1.42). Catalysed by isocitrate dehydrogenase: O5O44_06865.
2-Oxoglutarate <=> L-Glutamate. L-Glutamate + NADP+ + H2O <=> 2-Oxoglutarate + Ammonia + NADPH + H+ (R00248, EC 1.4.1.13, 1.4.1.4). Catalysed by glutamate dehydrogenase (NADP+): gdhA (O5O44_02290); glutamate synthase (NADPH) large chain: gltB (O5O44_00565); glutamate synthase (NADPH) small chain: O5O44_00570.
Glutaryl-CoA <=> Crotonoyl-CoA. Glutaryl-CoA + Electron-transferring flavoprotein <=> Crotonoyl-CoA + Reduced electron-transferring flavoprotein + CO2 (R02488, EC 1.3.8.6). Catalysed by glutaryl-CoA dehydrogenase: O5O44_03205.
L-2-Aminoadipate 6-semialdehyde <=> L-2-Aminoadipate (R13037). Catalysed by L-aminoadipate-semialdehyde dehydrogenase: O5O44_00845.
Glycine <=> L-Serine. 5,10-Methylenetetrahydrofolate + Glycine + H2O <=> Tetrahydrofolate + L-Serine (R00945, EC 2.1.2.1). Catalysed by glycine hydroxymethyltransferase: glyA (O5O44_08530).
2-Phospho-D-glycerate <=> Phosphoenolpyruvate. 2-Phospho-D-glycerate <=> Phosphoenolpyruvate + H2O (R00658, EC 4.2.1.11). Catalysed by enolase 1/2/3: eno (O5O44_04260).
2-Hydroxy-6-ketononatrienedioate <=> 2-Hydroxy-2,4-pentadienoate. 2-Hydroxy-6-ketononatrienedioate + H2O <=> 2-Hydroxy-2,4-pentadienoate + Fumarate (R06789, EC 3.7.1.14). Catalysed by 2-hydroxy-6-oxonona-2,4-dienedioate hydrolase: O5O44_13595.
(3S)-3-Hydroxyadipyl-CoA <=> 3-Oxoadipyl-CoA. (3S)-3-Hydroxyadipyl-CoA + NAD+ <=> 3-Oxoadipyl-CoA + NADH + H+ (R06941, EC 1.1.1.157). Catalysed by 3-hydroxybutyryl-CoA dehydrogenase: O5O44_08025.
3-Oxoadipyl-CoA <=> Succinyl-CoA. Succinyl-CoA + Acetyl-CoA <=> CoA + 3-Oxoadipyl-CoA (R00829, EC 2.3.1.16). Catalysed by acetyl-CoA acyltransferase: O5O44_05560.
Acetate <=> Acetyl-CoA. ATP + Acetate + CoA <=> AMP + Diphosphate + Acetyl-CoA (R00235, EC 6.2.1.1). Catalysed by acetyl-CoA synthetase: acs (O5O44_11595), O5O44_11715.
Formate + Tetrahydrofolate <=> 10-Formyltetrahydrofolate. Tetrahydrofolate + Formate + ATP <=> ADP + Orthophosphate + 10-Formyltetrahydrofolate (R00943, EC 6.3.4.3). Catalysed by formate--tetrahydrofolate ligase: O5O44_12020.
10-Formyltetrahydrofolate <=> 5,10-Methenyltetrahydrofolate. 5,10-Methenyltetrahydrofolate + H2O <=> 10-Formyltetrahydrofolate + H+ (R01655, EC 3.5.4.9). Catalysed by methylenetetrahydrofolate dehydrogenase (NADP+) / methenyltetrahydrofolate cyclohydrolase: folD (O5O44_04315).
5,10-Methenyltetrahydrofolate <=> 5,10-Methylenetetrahydrofolate. 5,10-Methylenetetrahydrofolate + NADP+ <=> 5,10-Methenyltetrahydrofolate + NADPH (R01220, EC 1.5.1.5). Catalysed by methylenetetrahydrofolate dehydrogenase (NADP+) / methenyltetrahydrofolate cyclohydrolase: folD.
5,10-Methylenetetrahydrofolate <=> 5-Methyltetrahydrofolate. 5-Methyltetrahydrofolate + NAD+ <=> 5,10-Methylenetetrahydrofolate + NADH + H+ (R07168, EC 1.5.1.54). Catalysed by methylenetetrahydrofolate reductase (NADH): metF (O5O44_15655).
(2R)-3-Sulfolactate <=> 3-Sulfopyruvate. (2R)-3-Sulfolactate + NAD+ <=> 3-Sulfopyruvate + NADH + H+ (R07136, EC 1.1.1.37). Catalysed by malate dehydrogenase: mdh.
D-Galactonate <=> 2-Dehydro-3-deoxy-D-galactonate. D-Galactonate <=> 2-Dehydro-3-deoxy-D-galactonate + H2O (R03033, EC 4.2.1.6). Catalysed by galactonate dehydratase: dgoD (O5O44_08570).
L-Aspartate <=> 4-Phospho-L-aspartate. ATP + L-Aspartate <=> ADP + 4-Phospho-L-aspartate (R00480, EC 2.7.2.4). Catalysed by aspartate kinase: O5O44_00585, O5O44_02705; bifunctional aspartokinase / homoserine dehydrogenase 1: thrA (O5O44_09140), thrA (O5O44_15735).
4-Phospho-L-aspartate <=> L-Aspartate 4-semialdehyde. L-Aspartate 4-semialdehyde + Orthophosphate + NADP+ <=> 4-Phospho-L-aspartate + NADPH + H+ (R02291, EC 1.2.1.11). Catalysed by aspartate-semialdehyde dehydrogenase: O5O44_01120.
D-Galacturonate <=> D-Tagaturonate (R01983, EC 5.3.1.12). Catalysed by glucuronate isomerase: uxaC (O5O44_04750).
D-Fructose 6-phosphate <=> D-Fructose 1,6-bisphosphate. ATP + D-Fructose 6-phosphate <=> ADP + D-Fructose 1,6-bisphosphate (R00756, EC 2.7.1.11). Catalysed by 6-phosphofructokinase 1: pfkA (O5O44_08675), O5O44_14635; ATP-dependent phosphofructokinase / diphosphate-dependent phosphofructokinase: O5O44_14055.
Oxaloacetate <=> Phosphoenolpyruvate. ATP + Oxaloacetate <=> ADP + Phosphoenolpyruvate + CO2 (R00341, EC 4.1.1.49). Catalysed by phosphoenolpyruvate carboxykinase (ATP): pckA (O5O44_03070).

Name of this pathway: Microbial metabolism in diverse environments - Algibacter luteus
KEGG pathway alut01120
Class: Pathway map
